One subsystem of RBA model of The Consensus Genome-Scale Metabolic Model of Yeast (SchubertP/DeleteriousGenes), a genome-scale metabolic model of Saccharomyces cerevisiae S288C: 488 reactions and 118 genes (part 3 of 3).

reaction | equation | compartment | EC | gene rule | PMID
Sodium transport ATPase 5 (EC 3.6.3.7) (iso2) | ATP [cytoplasm] + H2O [cytoplasm] + sodium [cytoplasm] -> ADP [cytoplasm] + H+ [cytoplasm] + phosphate [cytoplasm] + sodium [extracellular] + fwd efficiency NAabcO_iso2_enzyme [cytoplasm] | several | 3.6.3.7 | ENA2 [YDR039C] | -
Sodium transport ATPase 5 (EC 3.6.3.7) (iso3) | ATP [cytoplasm] + H2O [cytoplasm] + sodium [cytoplasm] -> ADP [cytoplasm] + H+ [cytoplasm] + phosphate [cytoplasm] + sodium [extracellular] + fwd efficiency NAabcO_iso3_enzyme [cytoplasm] | several | 3.6.3.7 | ENA1 [YDR040C] | -
sodium proton antiporter (iso1) | H+ [extracellular] + sodium [cytoplasm] + rev efficiency NAt3_1_iso1_enzyme [cytoplasm] <-> H+ [cytoplasm] + sodium [extracellular] + fwd efficiency NAt3_1_iso1_enzyme [cytoplasm] | several | - | NHX1 [YDR456W] | -
sodium proton antiporter (iso2) | H+ [extracellular] + sodium [cytoplasm] + rev efficiency NAt3_1_iso2_enzyme [cytoplasm] <-> H+ [cytoplasm] + sodium [extracellular] + fwd efficiency NAt3_1_iso2_enzyme [cytoplasm] | several | - | NHA1 [YLR138W] | -
ammonia transport (iso1) | ammonium [extracellular] + rev efficiency NH4t_iso1_enzyme [cytoplasm] <-> ammonium [cytoplasm] + fwd efficiency NH4t_iso1_enzyme [cytoplasm] | several | - | ATO3 [YDR384C] | 12966084
ammonia transport (iso2) | ammonium [extracellular] + rev efficiency NH4t_iso2_enzyme [cytoplasm] <-> ammonium [cytoplasm] + fwd efficiency NH4t_iso2_enzyme [cytoplasm] | several | - | MEP1 [YGR121C] | 12966084
ammonia transport (iso3) | ammonium [extracellular] + rev efficiency NH4t_iso3_enzyme [cytoplasm] <-> ammonium [cytoplasm] + fwd efficiency NH4t_iso3_enzyme [cytoplasm] | several | - | MEP2 [YNL142W] | 12966084
ammonia transport (iso4) | ammonium [extracellular] + rev efficiency NH4t_iso4_enzyme [cytoplasm] <-> ammonium [cytoplasm] + fwd efficiency NH4t_iso4_enzyme [cytoplasm] | several | - | MEP3 [YPR138C] | 12966084
L-phenylalanine transport (iso1) | H+ [extracellular] + L-phenylalanine [extracellular] -> H+ [cytoplasm] + L-phenylalanine [cytoplasm] + fwd efficiency PHEt2r_iso1_enzyme [cytoplasm] | several | - | BAP2 [YBR068C] | -
L-phenylalanine transport (iso2) | H+ [extracellular] + L-phenylalanine [extracellular] -> H+ [cytoplasm] + L-phenylalanine [cytoplasm] + fwd efficiency PHEt2r_iso2_enzyme [cytoplasm] | several | - | AGP1 [YCL025C] | -
L-phenylalanine transport (iso3) | H+ [extracellular] + L-phenylalanine [extracellular] -> H+ [cytoplasm] + L-phenylalanine [cytoplasm] + fwd efficiency PHEt2r_iso3_enzyme [cytoplasm] | several | - | BAP3 [YDR046C] | -
L-phenylalanine transport (iso4) | H+ [extracellular] + L-phenylalanine [extracellular] -> H+ [cytoplasm] + L-phenylalanine [cytoplasm] + fwd efficiency PHEt2r_iso4_enzyme [cytoplasm] | several | - | GAP1 [YKR039W] | -
L-phenylalanine transport (iso5) | H+ [extracellular] + L-phenylalanine [extracellular] -> H+ [cytoplasm] + L-phenylalanine [cytoplasm] + fwd efficiency PHEt2r_iso5_enzyme [cytoplasm] | several | - | TAT2 [YOL020W] | -
phosphate transport (iso1) | H+ [extracellular] + phosphate [extracellular] -> H+ [cytoplasm] + phosphate [cytoplasm] + fwd efficiency PIt2r_iso1_enzyme [cytoplasm] | several | - | GIT1 [YCR098C] | -
phosphate transport (iso2) | H+ [extracellular] + phosphate [extracellular] -> H+ [cytoplasm] + phosphate [cytoplasm] + fwd efficiency PIt2r_iso2_enzyme [cytoplasm] | several | - | PHO84 [YML123C] | -
L-proline transport (iso1) | H+ [extracellular] + L-proline [extracellular] -> H+ [cytoplasm] + L-proline [cytoplasm] + fwd efficiency PROt2r_iso1_enzyme [cytoplasm] | several | - | CAN1 [YEL063C] | -
L-proline transport (iso2) | H+ [extracellular] + L-proline [extracellular] -> H+ [cytoplasm] + L-proline [cytoplasm] + fwd efficiency PROt2r_iso2_enzyme [cytoplasm] | several | - | GAP1 [YKR039W] | -
L-proline transport (iso3) | H+ [extracellular] + L-proline [extracellular] -> H+ [cytoplasm] + L-proline [cytoplasm] + fwd efficiency PROt2r_iso3_enzyme [cytoplasm] | several | - | PUT4 [YOR348C] | -
putrescine transport (iso1) | H+ [extracellular] + putrescine [cytoplasm] + fwd efficiency PTRCt3i_iso1_enzyme [cytoplasm] -> H+ [cytoplasm] + putrescine [extracellular] | several | - | TPO1 [YLL028W] | 9920864
putrescine transport (iso2) | H+ [extracellular] + putrescine [cytoplasm] + fwd efficiency PTRCt3i_iso2_enzyme [cytoplasm] -> H+ [cytoplasm] + putrescine [extracellular] | several | - | TPO4 [YOR273C] | 9920864
ribose transporter (iso1) | D-ribose [extracellular] -> D-ribose [cytoplasm] + fwd efficiency RIBt_iso1_enzyme [cytoplasm] | several | - | HXT7 [YDR342C] | -
ribose transporter (iso2) | D-ribose [extracellular] -> D-ribose [cytoplasm] + fwd efficiency RIBt_iso2_enzyme [cytoplasm] | several | - | HXT4 [YHR092C] | -
D-sorbitol transport (iso1) | D-glucitol [extracellular] + rev efficiency SBT_Dt_iso1_enzyme [cytoplasm] <-> D-glucitol [cytoplasm] + fwd efficiency SBT_Dt_iso1_enzyme [cytoplasm] | several | - | HXT15 [YDL245C] | -
D-sorbitol transport (iso2) | D-glucitol [extracellular] + rev efficiency SBT_Dt_iso2_enzyme [cytoplasm] <-> D-glucitol [cytoplasm] + fwd efficiency SBT_Dt_iso2_enzyme [cytoplasm] | several | - | HXT13 [YEL069C] | -
D-sorbitol transport (iso3) | D-glucitol [extracellular] + rev efficiency SBT_Dt_iso3_enzyme [cytoplasm] <-> D-glucitol [cytoplasm] + fwd efficiency SBT_Dt_iso3_enzyme [cytoplasm] | several | - | HXT16 [YJR158W] | -
D-sorbitol transport (iso4) | D-glucitol [extracellular] + rev efficiency SBT_Dt_iso4_enzyme [cytoplasm] <-> D-glucitol [cytoplasm] + fwd efficiency SBT_Dt_iso4_enzyme [cytoplasm] | several | - | HXT17 [YNR072W] | -
L-sorbitol transport (iso1) | L-glucitol [extracellular] + rev efficiency SBT_Lt_iso1_enzyme [cytoplasm] <-> L-glucitol [cytoplasm] + fwd efficiency SBT_Lt_iso1_enzyme [cytoplasm] | several | - | HXT15 [YDL245C] | -
L-sorbitol transport (iso2) | L-glucitol [extracellular] + rev efficiency SBT_Lt_iso2_enzyme [cytoplasm] <-> L-glucitol [cytoplasm] + fwd efficiency SBT_Lt_iso2_enzyme [cytoplasm] | several | - | HXT13 [YEL069C] | -
L-sorbitol transport (iso3) | L-glucitol [extracellular] + rev efficiency SBT_Lt_iso3_enzyme [cytoplasm] <-> L-glucitol [cytoplasm] + fwd efficiency SBT_Lt_iso3_enzyme [cytoplasm] | several | - | HXT16 [YJR158W] | -
L-sorbitol transport (iso4) | L-glucitol [extracellular] + rev efficiency SBT_Lt_iso4_enzyme [cytoplasm] <-> L-glucitol [cytoplasm] + fwd efficiency SBT_Lt_iso4_enzyme [cytoplasm] | several | - | HXT17 [YNR072W] | -
L-serine transport (iso1) | H+ [extracellular] + L-serine [extracellular] -> H+ [cytoplasm] + L-serine [cytoplasm] + fwd efficiency SERt2r_iso1_enzyme [cytoplasm] | several | - | AGP1 [YCL025C] | -
L-serine transport (iso2) | H+ [extracellular] + L-serine [extracellular] -> H+ [cytoplasm] + L-serine [cytoplasm] + fwd efficiency SERt2r_iso2_enzyme [cytoplasm] | several | - | TMS1 [YDR105C] | -
L-serine transport (iso3) | H+ [extracellular] + L-serine [extracellular] -> H+ [cytoplasm] + L-serine [cytoplasm] + fwd efficiency SERt2r_iso3_enzyme [cytoplasm] | several | - | GNP1 [YDR508C] | -
L-serine transport (iso4) | H+ [extracellular] + L-serine [extracellular] -> H+ [cytoplasm] + L-serine [cytoplasm] + fwd efficiency SERt2r_iso4_enzyme [cytoplasm] | several | - | AGP3 [YFL055W] | -
L-serine transport (iso5) | H+ [extracellular] + L-serine [extracellular] -> H+ [cytoplasm] + L-serine [cytoplasm] + fwd efficiency SERt2r_iso5_enzyme [cytoplasm] | several | - | GAP1 [YKR039W] | -
L-serine transport (iso6) | H+ [extracellular] + L-serine [extracellular] -> H+ [cytoplasm] + L-serine [cytoplasm] + fwd efficiency SERt2r_iso6_enzyme [cytoplasm] | several | - | DIP5 [YPL265W] | -
sulfate uniport (iso1) | sulphate [extracellular] -> sulphate [cytoplasm] + fwd efficiency SO4ti_iso1_enzyme [cytoplasm] | several | - | SUL1 [YBR294W] | -
sulfate uniport (iso2) | sulphate [extracellular] -> sulphate [cytoplasm] + fwd efficiency SO4ti_iso2_enzyme [cytoplasm] | several | - | SUL2 [YLR092W] | -
spermidine transport (iso1) | H+ [extracellular] + spermidine [cytoplasm] + fwd efficiency SPMDt3i_iso1_enzyme [cytoplasm] -> H+ [cytoplasm] + spermidine [extracellular] | several | - | AGP2 [YBR132C] | 17218313, 9920864
spermidine transport (iso2) | H+ [extracellular] + spermidine [cytoplasm] + fwd efficiency SPMDt3i_iso2_enzyme [cytoplasm] -> H+ [cytoplasm] + spermidine [extracellular] | several | - | DUR3 [YHL016C] | 17218313, 9920864
spermidine transport (iso3) | H+ [extracellular] + spermidine [cytoplasm] + fwd efficiency SPMDt3i_iso3_enzyme [cytoplasm] -> H+ [cytoplasm] + spermidine [extracellular] | several | - | GAP1 [YKR039W] | 17218313, 9920864
spermidine transport (iso4) | H+ [extracellular] + spermidine [cytoplasm] + fwd efficiency SPMDt3i_iso4_enzyme [cytoplasm] -> H+ [cytoplasm] + spermidine [extracellular] | several | - | TPO1 [YLL028W] | 17218313, 9920864
spermidine transport (iso5) | H+ [extracellular] + spermidine [cytoplasm] + fwd efficiency SPMDt3i_iso5_enzyme [cytoplasm] -> H+ [cytoplasm] + spermidine [extracellular] | several | - | TPO4 [YOR273C] | 17218313, 9920864
spermidine transport (iso6) | H+ [extracellular] + spermidine [cytoplasm] + fwd efficiency SPMDt3i_iso6_enzyme [cytoplasm] -> H+ [cytoplasm] + spermidine [extracellular] | several | - | SAM3 [YPL274W] | 17218313, 9920864
spermine transport (iso1) | H+ [cytoplasm] + spermine [extracellular] + rev efficiency SPRMt2i_iso1_enzyme [cytoplasm] <-> H+ [extracellular] + spermine [cytoplasm] + fwd efficiency SPRMt2i_iso1_enzyme [cytoplasm] | several | - | TPO2 [YGR138C] | 9920864
spermine transport (iso2) | H+ [cytoplasm] + spermine [extracellular] + rev efficiency SPRMt2i_iso2_enzyme [cytoplasm] <-> H+ [extracellular] + spermine [cytoplasm] + fwd efficiency SPRMt2i_iso2_enzyme [cytoplasm] | several | - | TPO1 [YLL028W] | 9920864
spermine transport (iso3) | H+ [cytoplasm] + spermine [extracellular] + rev efficiency SPRMt2i_iso3_enzyme [cytoplasm] <-> H+ [extracellular] + spermine [cytoplasm] + fwd efficiency SPRMt2i_iso3_enzyme [cytoplasm] | several | - | TPO4 [YOR273C] | 9920864
spermine transport (iso4) | H+ [cytoplasm] + spermine [extracellular] + rev efficiency SPRMt2i_iso4_enzyme [cytoplasm] <-> H+ [extracellular] + spermine [cytoplasm] + fwd efficiency SPRMt2i_iso4_enzyme [cytoplasm] | several | - | TPO3 [YPR156C] | 9920864
L-sorbose transport (iso1) | L-sorbose [extracellular] + rev efficiency SRB_Lt_iso1_enzyme [cytoplasm] <-> L-sorbose [cytoplasm] + fwd efficiency SRB_Lt_iso1_enzyme [cytoplasm] | several | - | HXT15 [YDL245C] | -
L-sorbose transport (iso2) | L-sorbose [extracellular] + rev efficiency SRB_Lt_iso2_enzyme [cytoplasm] <-> L-sorbose [cytoplasm] + fwd efficiency SRB_Lt_iso2_enzyme [cytoplasm] | several | - | HXT7 [YDR342C] | -
L-sorbose transport (iso3) | L-sorbose [extracellular] + rev efficiency SRB_Lt_iso3_enzyme [cytoplasm] <-> L-sorbose [cytoplasm] + fwd efficiency SRB_Lt_iso3_enzyme [cytoplasm] | several | - | HXT6 [YDR343C] | -
L-sorbose transport (iso4) | L-sorbose [extracellular] + rev efficiency SRB_Lt_iso4_enzyme [cytoplasm] <-> L-sorbose [cytoplasm] + fwd efficiency SRB_Lt_iso4_enzyme [cytoplasm] | several | - | HXT3 [YDR345C] | -
L-sorbose transport (iso5) | L-sorbose [extracellular] + rev efficiency SRB_Lt_iso5_enzyme [cytoplasm] <-> L-sorbose [cytoplasm] + fwd efficiency SRB_Lt_iso5_enzyme [cytoplasm] | several | - | HXT13 [YEL069C] | -
L-sorbose transport (iso6) | L-sorbose [extracellular] + rev efficiency SRB_Lt_iso6_enzyme [cytoplasm] <-> L-sorbose [cytoplasm] + fwd efficiency SRB_Lt_iso6_enzyme [cytoplasm] | several | - | HXT10 [YFL011W] | -
L-sorbose transport (iso7) | L-sorbose [extracellular] + rev efficiency SRB_Lt_iso7_enzyme [cytoplasm] <-> L-sorbose [cytoplasm] + fwd efficiency SRB_Lt_iso7_enzyme [cytoplasm] | several | - | HXT4 [YHR092C] | -
L-sorbose transport (iso8) | L-sorbose [extracellular] + rev efficiency SRB_Lt_iso8_enzyme [cytoplasm] <-> L-sorbose [cytoplasm] + fwd efficiency SRB_Lt_iso8_enzyme [cytoplasm] | several | - | HXT5 [YHR096C] | -
L-sorbose transport (iso9) | L-sorbose [extracellular] + rev efficiency SRB_Lt_iso9_enzyme [cytoplasm] <-> L-sorbose [cytoplasm] + fwd efficiency SRB_Lt_iso9_enzyme [cytoplasm] | several | - | HXT8 [YJL214W] | -
L-sorbose transport (iso10) | L-sorbose [extracellular] + rev efficiency SRB_Lt_iso10_enzyme [cytoplasm] <-> L-sorbose [cytoplasm] + fwd efficiency SRB_Lt_iso10_enzyme [cytoplasm] | several | - | HXT9 [YJL219W] | -
L-sorbose transport (iso11) | L-sorbose [extracellular] + rev efficiency SRB_Lt_iso11_enzyme [cytoplasm] <-> L-sorbose [cytoplasm] + fwd efficiency SRB_Lt_iso11_enzyme [cytoplasm] | several | - | HXT16 [YJR158W] | -
L-sorbose transport (iso12) | L-sorbose [extracellular] + rev efficiency SRB_Lt_iso12_enzyme [cytoplasm] <-> L-sorbose [cytoplasm] + fwd efficiency SRB_Lt_iso12_enzyme [cytoplasm] | several | - | HXT17 [YNR072W] | -
L-sorbose transport (iso13) | L-sorbose [extracellular] + rev efficiency SRB_Lt_iso13_enzyme [cytoplasm] <-> L-sorbose [cytoplasm] + fwd efficiency SRB_Lt_iso13_enzyme [cytoplasm] | several | - | HXT11 [YOL156W] | -
D-tagatose uptake via diffusion (iso1) | D-tagatose [extracellular] + rev efficiency TAGAT_Dt_iso1_enzyme [cytoplasm] <-> D-tagatose [cytoplasm] + fwd efficiency TAGAT_Dt_iso1_enzyme [cytoplasm] | several | - | HXT15 [YDL245C] | -
D-tagatose uptake via diffusion (iso2) | D-tagatose [extracellular] + rev efficiency TAGAT_Dt_iso2_enzyme [cytoplasm] <-> D-tagatose [cytoplasm] + fwd efficiency TAGAT_Dt_iso2_enzyme [cytoplasm] | several | - | HXT7 [YDR342C] | -
D-tagatose uptake via diffusion (iso3) | D-tagatose [extracellular] + rev efficiency TAGAT_Dt_iso3_enzyme [cytoplasm] <-> D-tagatose [cytoplasm] + fwd efficiency TAGAT_Dt_iso3_enzyme [cytoplasm] | several | - | HXT6 [YDR343C] | -
D-tagatose uptake via diffusion (iso4) | D-tagatose [extracellular] + rev efficiency TAGAT_Dt_iso4_enzyme [cytoplasm] <-> D-tagatose [cytoplasm] + fwd efficiency TAGAT_Dt_iso4_enzyme [cytoplasm] | several | - | HXT3 [YDR345C] | -
D-tagatose uptake via diffusion (iso5) | D-tagatose [extracellular] + rev efficiency TAGAT_Dt_iso5_enzyme [cytoplasm] <-> D-tagatose [cytoplasm] + fwd efficiency TAGAT_Dt_iso5_enzyme [cytoplasm] | several | - | HXT13 [YEL069C] | -
D-tagatose uptake via diffusion (iso6) | D-tagatose [extracellular] + rev efficiency TAGAT_Dt_iso6_enzyme [cytoplasm] <-> D-tagatose [cytoplasm] + fwd efficiency TAGAT_Dt_iso6_enzyme [cytoplasm] | several | - | HXT10 [YFL011W] | -
D-tagatose uptake via diffusion (iso7) | D-tagatose [extracellular] + rev efficiency TAGAT_Dt_iso7_enzyme [cytoplasm] <-> D-tagatose [cytoplasm] + fwd efficiency TAGAT_Dt_iso7_enzyme [cytoplasm] | several | - | HXT4 [YHR092C] | -
D-tagatose uptake via diffusion (iso8) | D-tagatose [extracellular] + rev efficiency TAGAT_Dt_iso8_enzyme [cytoplasm] <-> D-tagatose [cytoplasm] + fwd efficiency TAGAT_Dt_iso8_enzyme [cytoplasm] | several | - | HXT1 [YHR094C] | -
D-tagatose uptake via diffusion (iso9) | D-tagatose [extracellular] + rev efficiency TAGAT_Dt_iso9_enzyme [cytoplasm] <-> D-tagatose [cytoplasm] + fwd efficiency TAGAT_Dt_iso9_enzyme [cytoplasm] | several | - | HXT5 [YHR096C] | -
D-tagatose uptake via diffusion (iso10) | D-tagatose [extracellular] + rev efficiency TAGAT_Dt_iso10_enzyme [cytoplasm] <-> D-tagatose [cytoplasm] + fwd efficiency TAGAT_Dt_iso10_enzyme [cytoplasm] | several | - | HXT8 [YJL214W] | -
D-tagatose uptake via diffusion (iso11) | D-tagatose [extracellular] + rev efficiency TAGAT_Dt_iso11_enzyme [cytoplasm] <-> D-tagatose [cytoplasm] + fwd efficiency TAGAT_Dt_iso11_enzyme [cytoplasm] | several | - | HXT9 [YJL219W] | -
D-tagatose uptake via diffusion (iso12) | D-tagatose [extracellular] + rev efficiency TAGAT_Dt_iso12_enzyme [cytoplasm] <-> D-tagatose [cytoplasm] + fwd efficiency TAGAT_Dt_iso12_enzyme [cytoplasm] | several | - | HXT16 [YJR158W] | -
D-tagatose uptake via diffusion (iso13) | D-tagatose [extracellular] + rev efficiency TAGAT_Dt_iso13_enzyme [cytoplasm] <-> D-tagatose [cytoplasm] + fwd efficiency TAGAT_Dt_iso13_enzyme [cytoplasm] | several | - | HXT2 [YMR011W] | -
D-tagatose uptake via diffusion (iso14) | D-tagatose [extracellular] + rev efficiency TAGAT_Dt_iso14_enzyme [cytoplasm] <-> D-tagatose [cytoplasm] + fwd efficiency TAGAT_Dt_iso14_enzyme [cytoplasm] | several | - | HXT17 [YNR072W] | -
D-tagatose uptake via diffusion (iso15) | D-tagatose [extracellular] + rev efficiency TAGAT_Dt_iso15_enzyme [cytoplasm] <-> D-tagatose [cytoplasm] + fwd efficiency TAGAT_Dt_iso15_enzyme [cytoplasm] | several | - | HXT11 [YOL156W] | -
thiamine transport (iso1) | H+ [extracellular] + thiamine [extracellular] -> H+ [cytoplasm] + thiamine [cytoplasm] + fwd efficiency THMt2_iso1_enzyme [cytoplasm] | several | - | THI7 [YLR237W] | -
thiamine transport (iso2) | H+ [extracellular] + thiamine [extracellular] -> H+ [cytoplasm] + thiamine [cytoplasm] + fwd efficiency THMt2_iso2_enzyme [cytoplasm] | several | - | NRT1 [YOR071C] | -
thiamine transport (iso3) | H+ [extracellular] + thiamine [extracellular] -> H+ [cytoplasm] + thiamine [cytoplasm] + fwd efficiency THMt2_iso3_enzyme [cytoplasm] | several | - | THI72 [YOR192C] | -
L-threonine transport (iso1) | H+ [extracellular] + L-threonine [extracellular] -> H+ [cytoplasm] + L-threonine [cytoplasm] + fwd efficiency THRt2r_iso1_enzyme [cytoplasm] | several | - | AGP1 [YCL025C] | 9489675
L-threonine transport (iso2) | H+ [extracellular] + L-threonine [extracellular] -> H+ [cytoplasm] + L-threonine [cytoplasm] + fwd efficiency THRt2r_iso2_enzyme [cytoplasm] | several | - | GNP1 [YDR508C] | 9489675
L-threonine transport (iso3) | H+ [extracellular] + L-threonine [extracellular] -> H+ [cytoplasm] + L-threonine [cytoplasm] + fwd efficiency THRt2r_iso3_enzyme [cytoplasm] | several | - | GAP1 [YKR039W] | 9489675
L-tryptophan transport (iso1) | H+ [extracellular] + L-tryptophan [extracellular] -> H+ [cytoplasm] + L-tryptophan [cytoplasm] + fwd efficiency TRPt2r_iso1_enzyme [cytoplasm] | several | - | BAP2 [YBR068C] | 9573211
L-tryptophan transport (iso2) | H+ [extracellular] + L-tryptophan [extracellular] -> H+ [cytoplasm] + L-tryptophan [cytoplasm] + fwd efficiency TRPt2r_iso2_enzyme [cytoplasm] | several | - | TAT1 [YBR069C] | 9573211
L-tryptophan transport (iso3) | H+ [extracellular] + L-tryptophan [extracellular] -> H+ [cytoplasm] + L-tryptophan [cytoplasm] + fwd efficiency TRPt2r_iso3_enzyme [cytoplasm] | several | - | BAP3 [YDR046C] | 9573211
L-tryptophan transport (iso4) | H+ [extracellular] + L-tryptophan [extracellular] -> H+ [cytoplasm] + L-tryptophan [cytoplasm] + fwd efficiency TRPt2r_iso4_enzyme [cytoplasm] | several | - | GAP1 [YKR039W] | 9573211
L-tryptophan transport (iso5) | H+ [extracellular] + L-tryptophan [extracellular] -> H+ [cytoplasm] + L-tryptophan [cytoplasm] + fwd efficiency TRPt2r_iso5_enzyme [cytoplasm] | several | - | TAT2 [YOL020W] | 9573211
L-tyrosine transport (iso1) | H+ [extracellular] + L-tyrosine [extracellular] -> H+ [cytoplasm] + L-tyrosine [cytoplasm] + fwd efficiency TYRt2r_iso1_enzyme [cytoplasm] | several | - | BAP2 [YBR068C] | -
L-tyrosine transport (iso2) | H+ [extracellular] + L-tyrosine [extracellular] -> H+ [cytoplasm] + L-tyrosine [cytoplasm] + fwd efficiency TYRt2r_iso2_enzyme [cytoplasm] | several | - | TAT1 [YBR069C] | -
L-tyrosine transport (iso3) | H+ [extracellular] + L-tyrosine [extracellular] -> H+ [cytoplasm] + L-tyrosine [cytoplasm] + fwd efficiency TYRt2r_iso3_enzyme [cytoplasm] | several | - | AGP1 [YCL025C] | -
L-tyrosine transport (iso4) | H+ [extracellular] + L-tyrosine [extracellular] -> H+ [cytoplasm] + L-tyrosine [cytoplasm] + fwd efficiency TYRt2r_iso4_enzyme [cytoplasm] | several | - | BAP3 [YDR046C] | -
L-tyrosine transport (iso5) | H+ [extracellular] + L-tyrosine [extracellular] -> H+ [cytoplasm] + L-tyrosine [cytoplasm] + fwd efficiency TYRt2r_iso5_enzyme [cytoplasm] | several | - | GAP1 [YKR039W] | -
L-tyrosine transport (iso6) | H+ [extracellular] + L-tyrosine [extracellular] -> H+ [cytoplasm] + L-tyrosine [cytoplasm] + fwd efficiency TYRt2r_iso6_enzyme [cytoplasm] | several | - | TAT2 [YOL020W] | -
L-valine transport (iso1) | H+ [extracellular] + L-valine [extracellular] -> H+ [cytoplasm] + L-valine [cytoplasm] + fwd efficiency VALt2r_iso1_enzyme [cytoplasm] | several | - | BAP2 [YBR068C] | -
L-valine transport (iso2) | H+ [extracellular] + L-valine [extracellular] -> H+ [cytoplasm] + L-valine [cytoplasm] + fwd efficiency VALt2r_iso2_enzyme [cytoplasm] | several | - | TAT1 [YBR069C] | -
L-valine transport (iso3) | H+ [extracellular] + L-valine [extracellular] -> H+ [cytoplasm] + L-valine [cytoplasm] + fwd efficiency VALt2r_iso3_enzyme [cytoplasm] | several | - | AGP1 [YCL025C] | -
L-valine transport (iso4) | H+ [extracellular] + L-valine [extracellular] -> H+ [cytoplasm] + L-valine [cytoplasm] + fwd efficiency VALt2r_iso4_enzyme [cytoplasm] | several | - | BAP3 [YDR046C] | -
L-valine transport (iso5) | H+ [extracellular] + L-valine [extracellular] -> H+ [cytoplasm] + L-valine [cytoplasm] + fwd efficiency VALt2r_iso5_enzyme [cytoplasm] | several | - | GAP1 [YKR039W] | -
xylitol transport (iso1) | xylitol [extracellular] + rev efficiency XYLTt_iso1_enzyme [cytoplasm] <-> xylitol [cytoplasm] + fwd efficiency XYLTt_iso1_enzyme [cytoplasm] | several | - | HXT15 [YDL245C] | -
xylitol transport (iso2) | xylitol [extracellular] + rev efficiency XYLTt_iso2_enzyme [cytoplasm] <-> xylitol [cytoplasm] + fwd efficiency XYLTt_iso2_enzyme [cytoplasm] | several | - | FPS1 [YLL043W] | -
Zn(2+) transport (iso1) | H+ [extracellular] + Zn(2+) [extracellular] -> H+ [cytoplasm] + Zn(2+) [cytoplasm] + fwd efficiency ZN2t2_iso1_enzyme [cytoplasm] | several | - | ZRT1 [YGL255W] | -
Zn(2+) transport (iso2) | H+ [extracellular] + Zn(2+) [extracellular] -> H+ [cytoplasm] + Zn(2+) [cytoplasm] + fwd efficiency ZN2t2_iso2_enzyme [cytoplasm] | several | - | ZRT2 [YLR130C] | -
Gly-Met transport via proton symport (iso1) | H+ [extracellular] + Gly-Met [extracellular] -> H+ [cytoplasm] + Gly-Met [cytoplasm] + fwd efficiency r_4361_iso1_enzyme [cytoplasm] | several | - | DAL5 [YJR152W] | -
Gly-Met transport via proton symport (iso2) | H+ [extracellular] + Gly-Met [extracellular] -> H+ [cytoplasm] + Gly-Met [cytoplasm] + fwd efficiency r_4361_iso2_enzyme [cytoplasm] | several | - | PTR2 [YKR093W] | -
ala-L-asp-L transport via proton symport (iso1) | H+ [extracellular] + Ala-Asp [extracellular] -> H+ [cytoplasm] + Ala-Asp [cytoplasm] + fwd efficiency r_4387_iso1_enzyme [cytoplasm] | several | - | DAL5 [YJR152W] | -
ala-L-asp-L transport via proton symport (iso2) | H+ [extracellular] + Ala-Asp [extracellular] -> H+ [cytoplasm] + Ala-Asp [cytoplasm] + fwd efficiency r_4387_iso2_enzyme [cytoplasm] | several | - | PTR2 [YKR093W] | -
Ala-Gln transport via proton symport (iso1) | H+ [extracellular] + Ala-Gln [extracellular] -> H+ [cytoplasm] + Ala-Gln [cytoplasm] + fwd efficiency r_4398_iso1_enzyme [cytoplasm] | several | - | DAL5 [YJR152W] | -
Ala-Gln transport via proton symport (iso2) | H+ [extracellular] + Ala-Gln [extracellular] -> H+ [cytoplasm] + Ala-Gln [cytoplasm] + fwd efficiency r_4398_iso2_enzyme [cytoplasm] | several | - | PTR2 [YKR093W] | -
Ala-Thr transport via proton symport (extracellular to cytosol) (iso1) | H+ [extracellular] + Ala-Thr [extracellular] -> H+ [cytoplasm] + Ala-Thr [cytoplasm] + fwd efficiency r_4402_iso1_enzyme [cytoplasm] | several | - | DAL5 [YJR152W] | -
Ala-Thr transport via proton symport (extracellular to cytosol) (iso2) | H+ [extracellular] + Ala-Thr [extracellular] -> H+ [cytoplasm] + Ala-Thr [cytoplasm] + fwd efficiency r_4402_iso2_enzyme [cytoplasm] | several | - | PTR2 [YKR093W] | -
Gly-Asn transport via proton symport (extracellular to cytosol) (iso1) | H+ [extracellular] + Gly-Asn [extracellular] -> H+ [cytoplasm] + Gly-Asn [cytoplasm] + fwd efficiency r_4404_iso1_enzyme [cytoplasm] | several | - | DAL5 [YJR152W] | -
Gly-Asn transport via proton symport (extracellular to cytosol) (iso2) | H+ [extracellular] + Gly-Asn [extracellular] -> H+ [cytoplasm] + Gly-Asn [cytoplasm] + fwd efficiency r_4404_iso2_enzyme [cytoplasm] | several | - | PTR2 [YKR093W] | -
L-alanyl-L-glutamate transport in via proton symport (iso1) | H+ [extracellular] + Ala-Glu [extracellular] -> H+ [cytoplasm] + Ala-Glu [cytoplasm] + fwd efficiency r_4408_iso1_enzyme [cytoplasm] | several | - | DAL5 [YJR152W] | -
L-alanyl-L-glutamate transport in via proton symport (iso2) | H+ [extracellular] + Ala-Glu [extracellular] -> H+ [cytoplasm] + Ala-Glu [cytoplasm] + fwd efficiency r_4408_iso2_enzyme [cytoplasm] | several | - | PTR2 [YKR093W] | -
Gly-Gln transport via proton symport (iso1) | H+ [extracellular] + Gly-Gln [extracellular] -> H+ [cytoplasm] + Gly-Gln [cytoplasm] + fwd efficiency r_4424_iso1_enzyme [cytoplasm] | several | - | DAL5 [YJR152W] | -
Gly-Gln transport via proton symport (iso2) | H+ [extracellular] + Gly-Gln [extracellular] -> H+ [cytoplasm] + Gly-Gln [cytoplasm] + fwd efficiency r_4424_iso2_enzyme [cytoplasm] | several | - | PTR2 [YKR093W] | -
Ala-His transport via proton symport (iso1) | H+ [extracellular] + Ala-His [extracellular] -> H+ [cytoplasm] + Ala-His [cytoplasm] + fwd efficiency r_4429_iso1_enzyme [cytoplasm] | several | - | DAL5 [YJR152W] | -
Ala-His transport via proton symport (iso2) | H+ [extracellular] + Ala-His [extracellular] -> H+ [cytoplasm] + Ala-His [cytoplasm] + fwd efficiency r_4429_iso2_enzyme [cytoplasm] | several | - | PTR2 [YKR093W] | -
Gly-Glu transport via proton symport (extracellular to cytosol) (iso1) | H+ [extracellular] + Gly-Glu [extracellular] -> H+ [cytoplasm] + Gly-Glu [cytoplasm] + fwd efficiency r_4437_iso1_enzyme [cytoplasm] | several | - | DAL5 [YJR152W] | -
Gly-Glu transport via proton symport (extracellular to cytosol) (iso2) | H+ [extracellular] + Gly-Glu [extracellular] -> H+ [cytoplasm] + Gly-Glu [cytoplasm] + fwd efficiency r_4437_iso2_enzyme [cytoplasm] | several | - | PTR2 [YKR093W] | -
Met-Ala transport via proton symport (extracellular to cytosol) (iso1) | H+ [extracellular] + Met-Ala [extracellular] -> H+ [cytoplasm] + Met-Ala [cytoplasm] + fwd efficiency r_4448_iso1_enzyme [cytoplasm] | several | - | DAL5 [YJR152W] | -
Met-Ala transport via proton symport (extracellular to cytosol) (iso2) | H+ [extracellular] + Met-Ala [extracellular] -> H+ [cytoplasm] + Met-Ala [cytoplasm] + fwd efficiency r_4448_iso2_enzyme [cytoplasm] | several | - | PTR2 [YKR093W] | -
Ala-Leu transport via proton symport (extracellular to cytosol) (iso1) | H+ [extracellular] + Ala-Leu [extracellular] -> H+ [cytoplasm] + Ala-Leu [cytoplasm] + fwd efficiency r_4471_iso1_enzyme [cytoplasm] | several | - | DAL5 [YJR152W] | -
Ala-Leu transport via proton symport (extracellular to cytosol) (iso2) | H+ [extracellular] + Ala-Leu [extracellular] -> H+ [cytoplasm] + Ala-Leu [cytoplasm] + fwd efficiency r_4471_iso2_enzyme [cytoplasm] | several | - | PTR2 [YKR093W] | -
L-alanylglycine transport via proton antiport (iso1) | H+ [extracellular] + Ala-Gly [extracellular] + rev efficiency r_4473_iso1_enzyme [cytoplasm] <-> H+ [cytoplasm] + Ala-Gly [cytoplasm] + fwd efficiency r_4473_iso1_enzyme [cytoplasm] | several | - | DAL5 [YJR152W] | -
L-alanylglycine transport via proton antiport (iso2) | H+ [extracellular] + Ala-Gly [extracellular] + rev efficiency r_4473_iso2_enzyme [cytoplasm] <-> H+ [cytoplasm] + Ala-Gly [cytoplasm] + fwd efficiency r_4473_iso2_enzyme [cytoplasm] | several | - | PTR2 [YKR093W] | -
ethyl propionate transport (iso1) | ethyl propionate [cytoplasm] -> ethyl propionate [extracellular] + fwd efficiency tx_ethpro_c2e_iso1_enzyme [cytoplasm] | several | - | JEN1 [YKL217W] | -
ethyl propionate transport (iso2) | ethyl propionate [cytoplasm] -> ethyl propionate [extracellular] + fwd efficiency tx_ethpro_c2e_iso2_enzyme [cytoplasm] | several | - | AQR1 [YNL065W] | -
phosphate transport (sodium symport) (iso1) | phosphate [extracellular] + sodium [extracellular] + rev efficiency PIt8_iso1_enzyme [cytoplasm] <-> phosphate [cytoplasm] + sodium [cytoplasm] + fwd efficiency PIt8_iso1_enzyme [cytoplasm] | several | - | PHO89 [YBR296C] | -
phosphate transport (sodium symport) (iso2) | phosphate [extracellular] + sodium [extracellular] + rev efficiency PIt8_iso2_enzyme [cytoplasm] <-> phosphate [cytoplasm] + sodium [cytoplasm] + fwd efficiency PIt8_iso2_enzyme [cytoplasm] | several | - | PHO87 [YCR037C] | -
phosphate transport (sodium symport) (iso3) | phosphate [extracellular] + sodium [extracellular] + rev efficiency PIt8_iso3_enzyme [cytoplasm] <-> phosphate [cytoplasm] + sodium [cytoplasm] + fwd efficiency PIt8_iso3_enzyme [cytoplasm] | several | - | PHO90 [YJL198W] | -
choline transport | choline [extracellular] + H+ [extracellular] -> choline [cytoplasm] + H+ [cytoplasm] + fwd efficiency CHLt2_enzyme [cytoplasm] | several | - | HNM1 [YGL077C] | -
Protein PNS1 (pH nine-sensitive protein 1) | choline [cytoplasm] + rev efficiency CHOLtu_enzyme [cytoplasm] <-> choline [extracellular] + fwd efficiency CHOLtu_enzyme [cytoplasm] | several | - | PNS1 [YOR161C] | -
glycerol transport via channel (iso1) | glycerol [cytoplasm] -> glycerol [extracellular] + fwd efficiency GLYCt_iso1_enzyme [cytoplasm] | several | - | AQY3 [YFL054C] | -
glycerol transport (iso1) | glycerol [extracellular] + H+ [extracellular] -> glycerol [cytoplasm] + H+ [cytoplasm] + fwd efficiency GLYCt2_iso1_enzyme [cytoplasm] | several | - | STL1 [YDR536W] | 15703210, 21623372
glycerol transport via channel (iso2) | glycerol [cytoplasm] -> glycerol [extracellular] + fwd efficiency GLYCt_iso2_enzyme [cytoplasm] | several | - | FPS1 [YLL043W] | -
glycerol transport (iso2) | glycerol [extracellular] + H+ [extracellular] -> glycerol [cytoplasm] + H+ [cytoplasm] + fwd efficiency GLYCt2_iso2_enzyme [cytoplasm] | several | - | GUP1 [YGL084C] | 15703210, 21623372
glycerol transport (iso3) | glycerol [extracellular] + H+ [extracellular] -> glycerol [cytoplasm] + H+ [cytoplasm] + fwd efficiency GLYCt2_iso3_enzyme [cytoplasm] | several | - | GUP2 [YPL189W] | 15703210, 21623372

Subsystem: Transport [c, e]